One subsystem of Fabibacter (bioasp/seed2lp), a genome-scale metabolic model of Roseivirga pacifica: 3 reactions and 2 genes.
The model file names no subsystems; reactions are grouped by the subsystem or pathway that their identifiers have in BiGG, VMH, KEGG or MetaCyc, so a group may be only a fragment of its pathway.

- 499 H2O + Starch n=1200 repeat units (300 repeat units amylose, 900 repeat units amylopectin, corresponds to potatoe starch) -> 100 D-Glucose + 100 Maltose + 300 Maltotriose in the extracellular space. Starch hydrolysis by alpha-1,4-amylase and alpha-1,6 pullulanase, encoded by BMW98_RS10395 [WP_090258519_1] and WP_090259318.1.
- 199 H2O + Amylose (n=300 repeat units, alpha-1,4-glc) -> 100 D-Glucose + 100 Maltose in the extracellular space. Amylose hydrolysis by alpha-1,4-amylase, encoded by BMW98_RS10395 [WP_090258519_1].
- 399 H2O + Pullulan (n=1200 repeat units, alpha-1,4 and alph-1,6 bounds) -> 400 Maltotriose in the extracellular space. Pullulane hydrolysis by alpha-1,6 pullulanase and ?, encoded by WP_090259318.1.

Genes: BMW98_RS10395, WP_090259318.1

Subsystem: Starch metabolism